KBase model GCF_000007725.1: Purine metabolism
Organism: Buchnera aphidicola str. Bp (Baizongia pistaciae)
32 reactions and 11 genes.
The model file names no subsystems; reactions are grouped by the subsystem or pathway that their identifiers have in BiGG, VMH, KEGG or MetaCyc, so a group may be only a fragment of its pathway.

1. inosine:phosphate alpha-D-ribosyltransferase (rxn01358_c0), EC 2.4.2.1, 2.4.2.15
   Phosphate + Inosine ⇌ HYXN + Ribose 1-phosphate  (cytosol)
   Genes: BBP_RS02425

2. Deoxyinosine:orthophosphate ribosyltransferase (rxn01985_c0), EC 2.4.2.1, 2.4.2.4
   Phosphate + Deoxyinosine ⇌ HYXN + deoxyribose-1-phosphate  (cytosol)
   Genes: BBP_RS02425

3. Deoxyadenosine:orthophosphate ribosyltransferase (rxn01859_c0), EC 2.4.2.1
   Phosphate + Deoxyadenosine ⇌ Adenine + deoxyribose-1-phosphate  (cytosol)
   Genes: BBP_RS02425

4. Adenosine:phosphate alpha-D-ribosyltransferase (rxn01138_c0), EC 2.4.2.1
   Phosphate + Adenosine ⇌ Adenine + Ribose 1-phosphate  (cytosol)
   Genes: BBP_RS02425

5. guanosine:phosphate alpha-D-ribosyltransferase (rxn01548_c0), EC 2.4.2.1, 2.4.2.15
   Phosphate + Guanosine ⇌ Guanine + Ribose 1-phosphate  (cytosol)
   Genes: BBP_RS02425

6. GMP:diphosphate 5-phospho-alpha-D-ribosyltransferase (rxn00915_c0), EC 2.4.2.22, 2.4.2.7, 2.4.2.8
   PRPP + Guanine → PPi + H+ + GMP  (cytosol)
   Genes: BBP_RS01165

7. inosine-5'-phosphate:NADP+ oxidoreductase (aminating) (rxn00837_c0), EC 1.6.6.8, 1.7.1.7
   NADPH + 2 H+ + GMP → NADP + NH3 + IMP  (cytosol)
   Genes: BBP_RS00945

8. IMP:L-aspartate ligase (GDP-forming) (rxn00838_c0), EC 6.3.4.4
   GTP + L-Aspartate + IMP → Phosphate + GDP + 2 H+ + Adenylosuccinate  (cytosol)
   Genes: BBP_RS02570

9. N6-(1,2-dicarboxyethyl)AMP AMP-lyase (fumarate-forming) (rxn00800_c0), EC 4.3.2.2
   Adenylosuccinate ⇌ AMP + Fumarate  (cytosol)
   Genes: BBP_RS01225

10. 1-(5'-Phosphoribosyl)-5-amino-4-(N-succinocarboxamide)-imidazole AMP-lyase (rxn03136_c0), EC 4.3.2.2
   SAICAR ⇌ H+ + Fumarate + AICAR  (cytosol)
   Genes: BBP_RS01225

11. 10-Formyltetrahydrofolate:5'-phosphoribosyl-5-amino-4-imidazolecarboxamide formyltransferase (rxn03137_c0), EC 2.1.2.3
   10-Formyltetrahydrofolate + AICAR ⇌ Tetrahydrofolate + FAICAR  (cytosol)
   Genes: BBP_RS00160

12. IMP 1,2-hydrolase (decyclizing) (rxn00832_c0), EC 2.1.2.3, 3.5.4.10
   H2O + IMP ⇌ FAICAR  (cytosol)
   Genes: BBP_RS00160

13. ATP:GMP phosphotransferase (rxn00239_c0), EC 2.7.4.8
   ATP + H+ + GMP ⇌ ADP + GDP  (cytosol)
   Genes: BBP_RS01920

14. Deoxyguanosine:orthophosphate ribosyltransferase (rxn01446_c0), EC 2.4.2.1, 2.4.2.4
   Phosphate + Deoxyguanosine ⇌ Guanine + deoxyribose-1-phosphate  (cytosol)
   Genes: BBP_RS02425

15. Xanthosine:orthophosphate ribosyltransferase (rxn01649_c0), EC 2.4.2.-, 2.4.2.1
   Phosphate + Xanthosine ⇌ XAN + Ribose 1-phosphate  (cytosol)
   Genes: BBP_RS02425

16. XMP:pyrophosphate phosphoribosyltransferase (rxn01544_c0), EC 2.4.2.22, 2.4.2.8
   PRPP + XAN → PPi + H+ + XMP  (cytosol)
   Genes: BBP_RS01165

17. Xanthosine-5'-phosphate:ammonia ligase (AMP-forming) (rxn00916_c0), EC 6.3.4.1, 6.3.5.2
   ATP + NH3 + XMP → PPi + AMP + 3 H+ + GMP  (cytosol)

18. ATP:AMP phosphotransferase (rxn00097_c0), EC 2.7.4.3
   ATP + AMP + H+ ⇌ 2 ADP  (cytosol)
   Genes: BBP_RS02150

19. rxn04457 (rxn04457_c0)
   5-Hydroxy-2-oxo-4-ureido-2,5-dihydro-1H-imidazole-5-carboxylate → CO2 + (R)-Allantoin  (cytosol)

20. P1,P4-bis(5'-adenosyl)-tetraphosphate nucleotidebisphosphohydrolase (rxn00095_c0), EC 3.6.1.41
   H2O + AppppA → 2 ADP  (cytosol)
   Genes: BBP_RS00675

21. ATP:(d)GMP phosphotransferase (rxn01509_c0), EC 2.7.4.12, 2.7.4.8
   ATP + H+ + dGMP ⇌ ADP + dGDP  (cytosol)
   Genes: BBP_RS01920

22. ATP:dGDP phosphotransferase (rxn01353_c0), EC 2.7.4.6
   ATP + dGDP → ADP + dGTP  (cytosol)

23. 2'-Deoxyadenosine 5'-diphosphate:oxidized-thioredoxin 2'-oxidoreductase (rxn05231_c0), EC 1.17.4.1
   ADP + trdrd → H2O + dADP + trdox  (cytosol)
   Genes: BBP_RS00845 or BBP_RS00850

24. ATP:dAMP phosphotransferase (rxn01127_c0), EC 2.7.4.11, 2.7.4.3
   ATP + H+ + dAMP ⇌ ADP + dADP  (cytosol)
   Genes: BBP_RS02150

25. 2'-Deoxyguanosine 5'-diphosphate:oxidized-thioredoxin 2'-oxidoreductase (rxn05233_c0), EC 1.17.4.1
   GDP + trdrd → H2O + dGDP + trdox  (cytosol)
   Genes: BBP_RS00845 or BBP_RS00850

26. 5'-Phosphoribosylformylglycinamide:L-glutamine amido-ligase (ADP-forming) (rxn03084_c0), EC 6.3.5.3
   H2O + ATP + L-Glutamine + N-Formyl-GAR → ADP + Phosphate + L-Glutamate + H+ + 5'-Phosphoribosylformylglycinamidine  (cytosol)

27. 2-(Formamido)-N1-(5-phosphoribosyl)acetamidine cyclo-ligase (ADP-forming) (rxn02937_c0), EC 6.3.3.1
   ATP + 5'-Phosphoribosylformylglycinamidine → ADP + Phosphate + H+ + AIR  (cytosol)

28. ATP:carbamate phosphotransferase (rxn00114_c0), EC 2.7.2.2
   ATP + CO2 + NH3 → ADP + 2 H+ + Carbamoylphosphate  (cytosol)

29. xanthine:NAD+ oxidoreductase (rxn01522_c0), EC 1.1.1.204, 1.17.1.4
   NADH + H+ + Urate → H2O + NAD + XAN  (cytosol)

30. Ribose-5-phosphate:ammonia ligase (ADP-forming) (rxn00774_c0), EC 6.3.4.7
   ATP + NH3 + ribose-5-phosphate → ADP + Phosphate + H+ + 5-Phosphoribosylamine  (cytosol)

31. 5-Phospho-D-ribosylamine:glycine ligase (ADP-forming) (rxn02895_c0), EC 6.3.4.13
   ATP + Glycine + 5-Phosphoribosylamine → ADP + Phosphate + H+ + GAR  (cytosol)

32. (S)-ureidoglycolate amidohydrolase (decarboxylating) (rxn00327_c0), EC 3.5.1.116, 3.5.3.19
   CO2 + 2 NH3 + Glyoxalate → H2O + 2 H+ + Ureidoglycolate  (cytosol)

Genes: BBP_RS02425, BBP_RS01225, BBP_RS00945, BBP_RS02150, BBP_RS02570, BBP_RS00675, BBP_RS01920, BBP_RS01165, BBP_RS00160, BBP_RS00845, BBP_RS00850